Canavanine biosynthesis in an organism or community that the file does not name
Subsystem of iCB925 (desmondlun/MOST), a genome-scale metabolic model of an organism or community that the file does not name. It holds 3 reactions and 5 genes.

- can-L + cbp <=> pi + urdhs in the cytoplasm. CBPCAN, encoded by Cbei_4938 or Cbei_2446 or Cbei_4521.
- asp-L + atp + urdhs <=> amp + cansuc + h + ppi in the cytoplasm. CAVSUCC, encoded by Cbei_4515.
- cansuc <=> canv-L + fum in the cytoplasm. CANV, encoded by Cbei_4516.

Genes: Cbei_4516, Cbei_4515, Cbei_4938, Cbei_2446, Cbei_4521